Purine synthesis in Escherichia coli SE11
Subsystem of AGORA2 Escherichia coli SE11, a genome-scale metabolic model of Escherichia coli SE11, version 2.01. It holds 13 reactions and 12 genes.

1. adenylsuccinate lyase (ADSL1r), EC 4.3.2.2
   N6-(1,2-Dicarboxyethyl)-AMP ⇌ AMP + Fumarate  (cytosol)
   Genes: 6666666.59080.peg.1347

2. adenylosuccinate lyase (ADSL2r), EC 4.3.2.2
   (S)-2-[5-Amino-1-(5-phospho-D-ribosyl)imidazole-4-carboxamido]succinate ⇌ 5-Amino-1-(5-Phospho-D-ribosyl)imidazole-4-carboxamide + Fumarate  (cytosol)
   Genes: 6666666.59080.peg.1347

3. Phosphoribosylaminoimidazolecarboxamide Formyltransferase (AICART), EC 2.1.2.3
   10-Formyltetrahydrofolate + 5-Amino-1-(5-Phospho-D-ribosyl)imidazole-4-carboxamide ⇌ 5-Formamido-1-(5-phospho-D-ribosyl)imidazole-4-carboxamide + 5,6,7,8-Tetrahydrofolate  (cytosol)
   Genes: 409438.11.4474_12.peg

4. IMP Cyclohydrolase (IMPC), EC 2.1.2.3, 3.5.4.10
   H2O + IMP ⇌ 5-Formamido-1-(5-phospho-D-ribosyl)imidazole-4-carboxamide  (cytosol)
   Genes: 409438.11.4474_12.peg

5. Glutamine Phosphoribosyldiphosphate Amidotransferase (GLUPRT), EC 2.4.2.14
   L-glutamine + H2O + 5-Phospho-alpha-D-ribose 1-diphosphate → L-glutamate + Diphosphate + 5-Phospho-beta-D-ribosylamine  (cytosol)
   Genes: 409438.11.2783.peg

6. phosphoribosylglycinamide synthetase (PRAGS), EC 6.3.4.13
   ATP + Glycine + 5-Phospho-beta-D-ribosylamine → ADP + N1-(5-Phospho-D-ribosyl)glycinamide + H+ + phosphate  (cytosol)
   Genes: 409438.11.4473.peg

7. phosphoribosylglycinamide formyltransferase, irreversible (GARFTi), EC 2.1.2.2
   10-Formyltetrahydrofolate + N1-(5-Phospho-D-ribosyl)glycinamide → N2-Formyl-N1-(5-phospho-D-ribosyl)glycinamide + H+ + 5,6,7,8-Tetrahydrofolate  (cytosol)
   Genes: 409438.11.2175_4.peg or 409438.11.2954_3.peg

8. Phosphoribosylformylglycinamidine Synthase (PRFGS), EC 6.3.5.3
   ATP + N2-Formyl-N1-(5-phospho-D-ribosyl)glycinamide + L-glutamine + H2O → ADP + 2-(Formamido)-N1-(5-phospho-D-ribosyl)acetamidine + L-glutamate + H+ + phosphate  (cytosol)
   Genes: 409438.11.3013_5_6.peg or 409438.11.3013_5_6.peg

9. phosphoribosylaminoimidazole synthase (PRAIS), EC 6.3.3.1
   ATP + 2-(Formamido)-N1-(5-phospho-D-ribosyl)acetamidine → ADP + 5-amino-1-(5-phospho-D-ribosyl)imidazole + 2 H+ + phosphate  (cytosol)
   Genes: 409438.11.2953_8.peg

10. Phosphoribosylaminoimidazole carboxylase (AIRC4), EC 4.1.1.21
   5-amino-1-(5-phospho-D-ribosyl)imidazole + ATP + Bicarbonate → 5-amino-1-(5-phospho-D-ribosyl)imidazole-4-carboxylate + ADP + H+ + phosphate  (cytosol)
   Genes: 409438.11.675_9.peg

11. phosphoribosylaminoimidazolesuccinocarboxamide synthase (PRASCSi), EC 6.3.2.6
   5-amino-1-(5-phospho-D-ribosyl)imidazole-4-carboxylate + L-aspartate + ATP → (S)-2-[5-Amino-1-(5-phospho-D-ribosyl)imidazole-4-carboxamido]succinate + ADP + H+ + phosphate  (cytosol)
   Genes: 409438.11.2927_10.peg

12. GAR transformylase-T (GART), EC 2.1.2.-
   ATP + Formate + N1-(5-Phospho-D-ribosyl)glycinamide → ADP + N2-Formyl-N1-(5-phospho-D-ribosyl)glycinamide + H+ + phosphate  (cytosol)
   Genes: 6666666.59080.peg.2199

13. Insosine Kinase (INSK), EC 2.7.1.73
   ATP + Inosine → ADP + H+ + IMP  (cytosol)
   Genes: 6666666.59080.peg.639

Genes: 6666666.59080.peg.1347, 409438.11.4474_12.peg, 409438.11.675_9.peg, 409438.11.2175_4.peg, 409438.11.2954_3.peg, 6666666.59080.peg.2199, 409438.11.2783.peg, 6666666.59080.peg.639, 409438.11.4473.peg, 409438.11.2953_8.peg, 409438.11.2927_10.peg, 409438.11.3013_5_6.peg